A KEGG organism pathway
Organism: Flavobacterium pectinovorum (Prokaryotes > Bacteria > Bacteroidota > Flavobacterium) (part 2 of 7)
Genes are placed on KEGG's reference pathway by orthology. The organism may not use every step.

Reaction sequence 11:
(2) 4-Phospho-L-aspartate <=> L-Aspartate 4-semialdehyde. Reaction R02291 (Q1W71_18865), as in step 2 of reaction sequence 6.
(3) L-Aspartate 4-semialdehyde <=> L-Homoserine. L-Homoserine + NAD+ <=> L-Aspartate 4-semialdehyde + NADH + H+ (R01773, EC 1.1.1.3). Catalysed by bifunctional aspartokinase / homoserine dehydrogenase 1: thrA, Q1W71_19720. Alternatively: L-Homoserine + NADP+ <=> L-Aspartate 4-semialdehyde + NADPH + H+ (R01775, EC 1.1.1.3). Catalysed by bifunctional aspartokinase / homoserine dehydrogenase 1: thrA, Q1W71_19720.
(4) L-Homoserine <=> O-Phospho-L-homoserine. ATP + L-Homoserine <=> ADP + O-Phospho-L-homoserine (R01771, EC 2.7.1.39). Catalysed by homoserine kinase: Q1W71_00925.
(5) O-Phospho-L-homoserine <=> L-Threonine. O-Phospho-L-homoserine + H2O <=> L-Threonine + Orthophosphate (R01466, EC 4.2.3.1). Catalysed by threonine synthase: thrC (Q1W71_00920).

Reaction sequence 12:
(1) IMP <=> Xanthosine 5'-phosphate. IMP + NAD+ + H2O <=> Xanthosine 5'-phosphate + NADH + H+ (R01130, EC 1.1.1.205). Catalysed by IMP dehydrogenase: guaB (Q1W71_24045).
(2) Xanthosine 5'-phosphate <=> GMP. ATP + Xanthosine 5'-phosphate + Ammonia <=> AMP + Diphosphate + GMP (R01230, EC 6.3.5.2). Catalysed by GMP synthase (glutamine-hydrolysing): guaA (Q1W71_24790). Alternatively: ATP + Xanthosine 5'-phosphate + L-Glutamine + H2O <=> AMP + Diphosphate + GMP + L-Glutamate (R01231, EC 6.3.5.2). Catalysed by GMP synthase (glutamine-hydrolysing): guaA.
(3) GMP <=> GDP. ATP + GMP <=> ADP + GDP (R00332, EC 2.7.4.8). Catalysed by guanylate kinase: gmk (Q1W71_16060).
(4) GDP <=> GTP. ATP + GDP <=> ADP + GTP (R00330, EC 2.7.4.6). Catalysed by nucleoside-diphosphate kinase: Q1W71_10975.

Reaction sequence 13:
(1) UMP <=> UDP. ATP + UMP <=> ADP + UDP (R00158, EC 2.7.4.22). Catalysed by uridylate kinase: pyrH (Q1W71_15245).
(2) UDP <=> UTP. ATP + UDP <=> ADP + UTP (R00156, EC 2.7.4.6). Catalysed by nucleoside-diphosphate kinase: Q1W71_10975.
(3) UTP <=> CTP. ATP + UTP + Ammonia <=> ADP + Orthophosphate + CTP (R00571, EC 6.3.4.2). Catalysed by CTP synthase: Q1W71_24820. Alternatively: ATP + UTP + L-Glutamine + H2O <=> ADP + Orthophosphate + CTP + L-Glutamate (R00573, EC 6.3.4.2). Catalysed by CTP synthase: Q1W71_24820.
(4) CTP <=> CDP. ATP + CDP <=> ADP + CTP (R00570, EC 2.7.4.6). Catalysed by nucleoside-diphosphate kinase: Q1W71_10975.

Reaction sequence 14:
(1) L-Valine <=> 3-Methyl-2-oxobutanoic acid. L-Valine + 2-Oxoglutarate <=> 3-Methyl-2-oxobutanoic acid + L-Glutamate (R01214, EC 2.6.1.42). Catalysed by branched-chain amino acid aminotransferase: Q1W71_09950, Q1W71_12675.
(2) 3-Methyl-2-oxobutanoic acid <=> 2-Dehydropantoate. 5,10-Methylenetetrahydrofolate + 3-Methyl-2-oxobutanoic acid + H2O <=> Tetrahydrofolate + 2-Dehydropantoate (R01226, EC 2.1.2.11). Catalysed by 3-methyl-2-oxobutanoate hydroxymethyltransferase: panB (Q1W71_09685).
(3) 2-Dehydropantoate <=> (R)-Pantoate. (R)-Pantoate + NADP+ <=> 2-Dehydropantoate + NADPH + H+ (R02472, EC 1.1.1.169). Catalysed by 2-dehydropantoate 2-reductase: Q1W71_08565.
(4) New starting compound: L-Aspartate <=> beta-Alanine. L-Aspartate <=> beta-Alanine + CO2 (R00489, EC 4.1.1.11, 4.1.1.15). Catalysed by aspartate 1-decarboxylase: Q1W71_16470; glutamate decarboxylase: Q1W71_05675.
(5) (R)-Pantoate + beta-Alanine <=> Pantothenate. ATP + (R)-Pantoate + beta-Alanine <=> AMP + Diphosphate + Pantothenate (R02473, EC 6.3.2.1). Catalysed by pantoate--beta-alanine ligase: panC (Q1W71_16465).

Reaction sequence 15:
(1) D-Fructose 6-phosphate + D-Glyceraldehyde 3-phosphate <=> D-Erythrose 4-phosphate + D-Xylulose 5-phosphate (R01067, EC 2.2.1.1). Catalysed by transketolase: Q1W71_11695, Q1W71_11700.
(2) D-Erythrose 4-phosphate + D-Fructose 6-phosphate <=> Sedoheptulose 7-phosphate + D-Glyceraldehyde 3-phosphate. Sedoheptulose 7-phosphate + D-Glyceraldehyde 3-phosphate <=> D-Erythrose 4-phosphate + D-Fructose 6-phosphate (R08575, EC 2.2.1.2). Catalysed by transaldolase: fsa (Q1W71_08225), fsa (Q1W71_08820).
(3) Sedoheptulose 7-phosphate + D-Glyceraldehyde 3-phosphate <=> D-Ribose 5-phosphate + D-Xylulose 5-phosphate (R01641, EC 2.2.1.1). Catalysed by transketolase: Q1W71_11695, Q1W71_11700.
(4) D-Xylulose 5-phosphate <=> D-Ribulose 5-phosphate. D-Ribulose 5-phosphate <=> D-Xylulose 5-phosphate (R01529, EC 5.1.3.1). Catalysed by ribulose-phosphate 3-epimerase: rpe (Q1W71_19435).
(5) D-Ribulose 5-phosphate <=> D-Ribose 5-phosphate. D-Ribose 5-phosphate <=> D-Ribulose 5-phosphate (R01056, EC 5.3.1.6). Catalysed by ribose 5-phosphate isomerase B: rpiB (Q1W71_17325).

Reaction sequence 16:
(1) Pantothenate <=> D-4'-Phosphopantothenate. ATP + Pantothenate <=> ADP + D-4'-Phosphopantothenate (R03018, EC 2.7.1.33). Catalysed by type III pantothenate kinase: Q1W71_19325.
(2) D-4'-Phosphopantothenate <=> (R)-4'-Phosphopantothenoyl-L-cysteine. CTP + D-4'-Phosphopantothenate + L-Cysteine <=> CMP + Diphosphate + (R)-4'-Phosphopantothenoyl-L-cysteine (R04231, EC 6.3.2.5). Catalysed by phosphopantothenoylcysteine decarboxylase / phosphopantothenate---cysteine ligase: coaBC (Q1W71_01670).
(3) (R)-4'-Phosphopantothenoyl-L-cysteine <=> Pantetheine 4'-phosphate. (R)-4'-Phosphopantothenoyl-L-cysteine <=> Pantetheine 4'-phosphate + CO2 (R03269, EC 4.1.1.36). Catalysed by phosphopantothenoylcysteine decarboxylase / phosphopantothenate---cysteine ligase: coaBC.
(4) Pantetheine 4'-phosphate <=> Dephospho-CoA. ATP + Pantetheine 4'-phosphate <=> Diphosphate + Dephospho-CoA (R03035, EC 2.7.7.3). Catalysed by pantetheine-phosphate adenylyltransferase: coaD (Q1W71_01125).
(5) Dephospho-CoA <=> CoA. ATP + Dephospho-CoA <=> ADP + CoA (R00130, EC 2.7.1.24). Catalysed by dephospho-CoA kinase: coaE (Q1W71_01700).

Reaction sequence 17:
(1) Pimeloyl-[acyl-carrier protein] <=> 8-Amino-7-oxononanoate. Pimeloyl-[acyl-carrier protein] + L-Alanine <=> 8-Amino-7-oxononanoate + Acyl-carrier protein + CO2 (R10124, EC 2.3.1.47). Catalysed by 8-amino-7-oxononanoate synthase: Q1W71_16415.
(2) New starting compound: Pimeloyl-CoA <=> 8-Amino-7-oxononanoate. Pimeloyl-CoA + L-Alanine <=> 8-Amino-7-oxononanoate + CoA + CO2 (R03210, EC 2.3.1.47). Catalysed by 8-amino-7-oxononanoate synthase: Q1W71_16415.
(3) 8-Amino-7-oxononanoate <=> 7,8-Diaminononanoate. S-Adenosyl-L-methionine + 8-Amino-7-oxononanoate <=> S-Adenosyl-4-methylthio-2-oxobutanoate + 7,8-Diaminononanoate (R03231, EC 2.6.1.62). Catalysed by adenosylmethionine---8-amino-7-oxononanoate aminotransferase: bioA (Q1W71_16405).
(4) 7,8-Diaminononanoate <=> Dethiobiotin. ATP + 7,8-Diaminononanoate + CO2 <=> ADP + Orthophosphate + Dethiobiotin (R03182, EC 6.3.3.3). Catalysed by dethiobiotin synthetase: bioD (Q1W71_16410).
(5) Dethiobiotin <=> Biotin. Dethiobiotin + Sulfur donor + 2 S-Adenosyl-L-methionine + 2 e- + 2 H+ <=> Biotin + 2 L-Methionine + 2 5'-Deoxyadenosine (R01078, EC 2.8.1.6). Catalysed by biotin synthase: bioB (Q1W71_16355).

Reaction sequence 18:
(1) D-Galacturonate <=> D-Tagaturonate (R01983, EC 5.3.1.12). Catalysed by glucuronate isomerase: uxaC (Q1W71_06800).
(2) D-Tagaturonate <=> D-Altronate. D-Altronate + NAD+ <=> D-Tagaturonate + NADH + H+ (R02555, EC 1.1.1.58). Catalysed by tagaturonate reductase: Q1W71_06785.
(3) D-Altronate <=> 2-Dehydro-3-deoxy-D-gluconate. D-Altronate <=> 2-Dehydro-3-deoxy-D-gluconate + H2O (R01540, EC 4.2.1.7). Catalysed by altronate hydrolase: Q1W71_06780.
(4) 2-Dehydro-3-deoxy-D-gluconate <=> 2-Dehydro-3-deoxy-6-phospho-D-gluconate. ATP + 2-Dehydro-3-deoxy-D-gluconate <=> ADP + 2-Dehydro-3-deoxy-6-phospho-D-gluconate (R01541, EC 2.7.1.45). Catalysed by 2-dehydro-3-deoxygluconokinase: Q1W71_06795, Q1W71_15650.
(5) 2-Dehydro-3-deoxy-6-phospho-D-gluconate <=> Pyruvate + D-Glyceraldehyde 3-phosphate. 2-Dehydro-3-deoxy-6-phospho-D-gluconate <=> D-Glyceraldehyde 3-phosphate + Pyruvate (R05605, EC 4.1.2.14). Catalysed by 2-dehydro-3-deoxyphosphogluconate aldolase / (4S)-4-hydroxy-2-oxoglutarate aldolase: Q1W71_06790, Q1W71_15655.

Reaction sequence 19:
(1) L-Methionine <=> S-Adenosyl-L-methionine. Orthophosphate + Diphosphate + S-Adenosyl-L-methionine <=> ATP + L-Methionine + H2O (R00177, EC 2.5.1.6). Catalysed by S-adenosylmethionine synthetase: metK (Q1W71_19705).
(2) S-Adenosyl-L-methionine <=> S-Adenosyl-L-homocysteine. S-Adenosyl-L-methionine + DNA cytosine <=> S-Adenosyl-L-homocysteine + 5-Methylcytosine in DNA (R04858, EC 2.1.1.37). Catalysed by DNA (cytosine-5)-methyltransferase 1: Q1W71_18975.
(3) S-Adenosyl-L-homocysteine <=> L-Homocysteine. S-Adenosyl-L-homocysteine + H2O <=> Adenosine + L-Homocysteine (R00192, EC 3.13.2.1). Catalysed by adenosylhomocysteinase: ahcY (Q1W71_20155).
(4) L-Serine + L-Homocysteine <=> L-Cystathionine. L-Serine + L-Homocysteine <=> L-Cystathionine + H2O (R01290, EC 4.2.1.22). Catalysed by cystathionine beta-synthase: Q1W71_00825, Q1W71_22360.

Reaction sequence 20:
(1) IMP <=> N6-(1,2-Dicarboxyethyl)-AMP. GTP + IMP + L-Aspartate <=> GDP + Orthophosphate + N6-(1,2-Dicarboxyethyl)-AMP (R01135, EC 6.3.4.4). Catalysed by adenylosuccinate synthase: Q1W71_16110, Q1W71_24065.
(2) N6-(1,2-Dicarboxyethyl)-AMP <=> AMP. N6-(1,2-Dicarboxyethyl)-AMP <=> Fumarate + AMP (R01083, EC 4.3.2.2). Catalysed by adenylosuccinate lyase: purB.
(3) AMP <=> ADP. ATP + AMP <=> 2 ADP (R00127, EC 2.7.4.3). Catalysed by adenylate kinase: Q1W71_14000.
(4) ADP <=> ATP. ATP + NDP <=> ADP + Nucleoside triphosphate (R00331, EC 2.7.4.6). Catalysed by nucleoside-diphosphate kinase: Q1W71_10975.

Reaction sequence 21:
(1) D-Ribulose 5-phosphate <=> D-Arabinose 5-phosphate. D-Arabinose 5-phosphate <=> D-Ribulose 5-phosphate (R01530, EC 5.3.1.13). Catalysed by arabinose-5-phosphate isomerase: Q1W71_13345.
(2) D-Arabinose 5-phosphate <=> 3-Deoxy-D-manno-octulosonate 8-phosphate. 3-Deoxy-D-manno-octulosonate 8-phosphate + Orthophosphate <=> Phosphoenolpyruvate + D-Arabinose 5-phosphate + H2O (R03254, EC 2.5.1.55). Catalysed by 2-dehydro-3-deoxyphosphooctonate aldolase (KDO 8-P synthase): kdsA (Q1W71_01430).
(3) 3-Deoxy-D-manno-octulosonate 8-phosphate <=> 3-Deoxy-D-manno-octulosonate. 3-Deoxy-D-manno-octulosonate 8-phosphate + H2O <=> 3-Deoxy-D-manno-octulosonate + Orthophosphate (R03350, EC 3.1.3.45). Catalysed by 3-deoxy-D-manno-octulosonate 8-phosphate phosphatase (KDO 8-P phosphatase): Q1W71_05225.
(4) 3-Deoxy-D-manno-octulosonate <=> CMP-3-deoxy-D-manno-octulosonate. CTP + 3-Deoxy-D-manno-octulosonate <=> Diphosphate + CMP-3-deoxy-D-manno-octulosonate (R03351, EC 2.7.7.38). Catalysed by 3-deoxy-manno-octulosonate cytidylyltransferase (CMP-KDO synthetase): kdsB (Q1W71_08520).

Reaction sequence 22 (genes listed for only part of it):
(1) L-Histidine <=> Urocanate. L-Histidine <=> Urocanate + Ammonia (R01168, EC 4.3.1.3). Catalysed by histidine ammonia-lyase: hutH (Q1W71_00935), Q1W71_17760.
(2) Urocanate <=> 4-Imidazolone-5-propanoate. 4-Imidazolone-5-propanoate <=> Urocanate + H2O (R02914, EC 4.2.1.49). Catalysed by urocanate hydratase: Q1W71_22240.
(3) 4-Imidazolone-5-propanoate <=> N-Formimino-L-glutamate. 4-Imidazolone-5-propanoate + H2O <=> N-Formimino-L-glutamate (R02288, EC 3.5.2.7). Catalysed by imidazolonepropionase: hutI (Q1W71_08845).
(4) N-Formimino-L-glutamate <=> N-Formyl-L-glutamate. Reaction R02286. No gene is listed for this step.
(5) N-Formyl-L-glutamate <=> L-Glutamate. Reaction R00525. No gene is listed for this step.
- Alternative to steps 4-5: N-Formimino-L-glutamate <=> L-Glutamate. N-Formimino-L-glutamate + H2O <=> L-Glutamate + Formamide (R02285, EC 3.5.3.8). Catalysed by formiminoglutamase: Q1W71_08855.

Reaction sequence 23:
(1) Pyruvate <=> (R)-2-Methylmalate. Acetyl-CoA + Pyruvate + H2O <=> (R)-2-Methylmalate + CoA (R07399, EC 2.3.3.21). Catalysed by (R)-citramalate synthase: Q1W71_18785.
(2) (R)-2-Methylmalate <=> 2-Methylmaleate. (R)-2-Methylmalate <=> 2-Methylmaleate + H2O (R03896, EC 4.2.1.35). Catalysed by 3-isopropylmalate/(R)-2-methylmalate dehydratase large subunit: leuC (Q1W71_18800); 3-isopropylmalate/(R)-2-methylmalate dehydratase small subunit: leuD (Q1W71_18790).
(3) 2-Methylmaleate <=> D-erythro-3-Methylmalate. 2-Methylmaleate + H2O <=> D-erythro-3-Methylmalate (R03898, EC 4.2.1.35). Catalysed by 3-isopropylmalate/(R)-2-methylmalate dehydratase large subunit: leuC; 3-isopropylmalate/(R)-2-methylmalate dehydratase small subunit: leuD.
(4) D-erythro-3-Methylmalate <=> 2-Oxobutanoate. 2-Oxobutanoate + CO2 + NADH + H+ <=> D-erythro-3-Methylmalate + NAD+ (R00994, EC 1.1.1.85). Catalysed by 3-isopropylmalate dehydrogenase: leuB (Q1W71_04660), leuB (Q1W71_18770).

Reaction sequence 24:
(1) Glycine + Lipoylprotein <=> [Protein]-S8-aminomethyldihydrolipoyllysine + CO2 (R03425, EC 1.4.4.2). Catalysed by glycine cleavage system P protein (glycine dehydrogenase): gcvP (Q1W71_14200).
(2) [Protein]-S8-aminomethyldihydrolipoyllysine + Tetrahydrofolate <=> Dihydrolipoylprotein + 5,10-Methylenetetrahydrofolate + Ammonia (R04125, EC 2.1.2.10). Catalysed by glycine cleavage system T protein (aminomethyltransferase): gcvT (Q1W71_00855).
(3) Dihydrolipoylprotein <=> Lipoylprotein. Dihydrolipoylprotein + NAD+ <=> Lipoylprotein + NADH + H+ (R03815, EC 1.8.1.4). Catalysed by dihydrolipoyl dehydrogenase: lpdA.
(4) From the substrate of step 2: Glycine + Tetrahydrofolate <=> Ammonia + 5,10-Methylenetetrahydrofolate. Glycine + Tetrahydrofolate + NAD+ <=> 5,10-Methylenetetrahydrofolate + Ammonia + CO2 + NADH + H+ (R01221, EC 1.4.1.27). Catalysed by glycine cleavage system P protein (glycine dehydrogenase): gcvP; dihydrolipoyl dehydrogenase: lpdA; glycine cleavage system T protein (aminomethyltransferase): gcvT; glycine cleavage system H protein: gcvH (Q1W71_20540).

Reaction sequence 25:
(1) D-Galactose <=> alpha-D-Galactose (R10619, EC 5.1.3.3). Catalysed by aldose 1-epimerase: Q1W71_17790, Q1W71_17860.
(2) alpha-D-Galactose <=> alpha-D-Galactose 1-phosphate. ATP + alpha-D-Galactose <=> ADP + alpha-D-Galactose 1-phosphate (R01092, EC 2.7.1.6). Catalysed by galactokinase: galK (Q1W71_17785).
(3) alpha-D-Galactose 1-phosphate + UDP-glucose <=> UDP-alpha-D-galactose + D-Glucose 1-phosphate. UDP-glucose + alpha-D-Galactose 1-phosphate <=> D-Glucose 1-phosphate + UDP-alpha-D-galactose (R00955, EC 2.7.7.12). Catalysed by UDPglucose--hexose-1-phosphate uridylyltransferase: Q1W71_17780.
(4) UDP-alpha-D-galactose <=> UDP-glucose. UDP-glucose <=> UDP-alpha-D-galactose (R00291, EC 5.1.3.2). Catalysed by UDP-glucose 4-epimerase: galE (Q1W71_20930).

Reaction sequence 26:
(1) Nitrate <=> Nitrite. Nitrite + H2O + 2 Oxidized ferredoxin <=> Nitrate + 2 Reduced ferredoxin (R00791, EC 1.7.7.2). Catalysed by ferredoxin-nitrate reductase: Q1W71_09310. Alternatively: Nitrite + Acceptor + H2O <=> Nitrate + Reduced acceptor (R00798, EC 1.7.99.-). Catalysed by assimilatory nitrate reductase catalytic subunit: Q1W71_09385.
(2) Nitrite <=> Ammonia. Ammonia + 2 H2O + 6 Oxidized ferredoxin <=> Nitrite + 6 Reduced ferredoxin + 6 H+ (R00790, EC 1.7.7.1). Catalysed by ferredoxin-nitrite reductase: Q1W71_19785. Alternatively: Ammonia + 3 NAD+ + 2 H2O <=> Nitrite + 3 NADH + 3 H+ (R00787, EC 1.7.1.15). Catalysed by nitrite reductase (NADH) large subunit: nirB (Q1W71_09235); nitrite reductase (NADH) small subunit: nirD (Q1W71_09240).

Reaction sequence 27:
(1) 3-Methyl-2-oxobutanoic acid + Acetyl-CoA <=> alpha-Isopropylmalate. alpha-Isopropylmalate + CoA <=> Acetyl-CoA + 3-Methyl-2-oxobutanoic acid + H2O (R01213, EC 2.3.3.13). Catalysed by 2-isopropylmalate synthase: Q1W71_04655.
(2) alpha-Isopropylmalate => (2R,3S)-3-Isopropylmalate. alpha-Isopropylmalate <=> 2-Isopropylmaleate + H2O (R03968, EC 4.2.1.33). Catalysed by 3-isopropylmalate/(R)-2-methylmalate dehydratase large subunit: leuC; 3-isopropylmalate/(R)-2-methylmalate dehydratase small subunit: leuD. Then: (2R,3S)-3-Isopropylmalate <=> 2-Isopropylmaleate + H2O (R04001, EC 4.2.1.33). Catalysed by 3-isopropylmalate/(R)-2-methylmalate dehydratase large subunit: leuC; 3-isopropylmalate/(R)-2-methylmalate dehydratase small subunit: leuD.
(3) (2R,3S)-3-Isopropylmalate <=> 4-Methyl-2-oxopentanoate. (2R,3S)-3-Isopropylmalate + NAD+ <=> (2S)-2-Isopropyl-3-oxosuccinate + NADH + H+ (R04426, EC 1.1.1.85). Catalysed by 3-isopropylmalate dehydrogenase: leuB. Then: 4-Methyl-2-oxopentanoate + CO2 <=> (2S)-2-Isopropyl-3-oxosuccinate (R01652). Non-enzymatic.

Reaction sequence 28 (genes listed for only part of it):
(1) Acetyl-CoA <=> Malonyl-CoA. ATP + Acetyl-CoA + HCO3- <=> ADP + Orthophosphate + Malonyl-CoA (R00742, EC 6.4.1.2). Catalysed by acetyl-CoA carboxylase, biotin carboxylase subunit: accC (Q1W71_15560); acetyl-CoA carboxylase carboxyl transferase subunit alpha: Q1W71_11670; acetyl-CoA carboxylase carboxyl transferase subunit beta: accD (Q1W71_19560); acetyl-CoA carboxylase biotin carboxyl carrier protein: accB (Q1W71_15565).
(2) Malonyl-CoA <=> Malonyl-[acyl-carrier protein]. Malonyl-CoA + Acyl-carrier protein <=> CoA + Malonyl-[acyl-carrier protein] (R01626, EC 2.3.1.39). Catalysed by [acyl-carrier-protein] S-malonyltransferase: fabD (Q1W71_20940).
(3) From the substrate of step 1: Acetyl-CoA <=> Acetyl-[acyl-carrier protein]. Reaction R01624. No gene is listed for this step.
(4) Acetyl-[acyl-carrier protein] + Malonyl-[acyl-carrier protein] <=> Acetoacetyl-[acp]. Reaction R04355 (Q1W71_05890, Q1W71_17655, Q1W71_17675, Q1W71_17745, fabF), as in step 1 of reaction sequence 1.
- Alternative to steps 3-4: Acetyl-CoA + Malonyl-[acyl-carrier protein] <=> Acetoacetyl-[acp]. Acetyl-CoA + Malonyl-[acyl-carrier protein] <=> Acetoacetyl-[acp] + CoA + CO2 (R10707, EC 2.3.1.180). Catalysed by 3-oxoacyl-[acyl-carrier-protein] synthase III: Q1W71_13185, Q1W71_14210, Q1W71_15570, Q1W71_17720.

Reaction sequence 29:
(1) D-Glucose 1-phosphate <=> dTDP-glucose. dTTP + D-Glucose 1-phosphate <=> Diphosphate + dTDP-glucose (R02328, EC 2.7.7.24). Catalysed by glucose-1-phosphate thymidylyltransferase: rfbA (Q1W71_13535), Q1W71_17545.
(2) dTDP-glucose <=> dTDP-4-oxo-6-deoxy-D-glucose. dTDP-glucose <=> dTDP-4-oxo-6-deoxy-D-glucose + H2O (R06513, EC 4.2.1.46). Catalysed by dTDP-glucose 4,6-dehydratase: Q1W71_13635, rfbB (Q1W71_13655), Q1W71_17405.
(3) dTDP-4-oxo-6-deoxy-D-glucose <=> dTDP-4-dehydro-beta-L-rhamnose (R06514, EC 5.1.3.13). Catalysed by dTDP-4-dehydrorhamnose 3,5-epimerase: rfbC (Q1W71_13545).
(4) dTDP-4-dehydro-beta-L-rhamnose <=> dTDP-L-rhamnose. dTDP-L-rhamnose + NADP+ <=> dTDP-4-dehydro-beta-L-rhamnose + NADPH + H+ (R02777, EC 1.1.1.133). Catalysed by dTDP-4-dehydrorhamnose reductase: rfbD (Q1W71_13540).

Reaction sequence 30:
(1) Octanoyl-[acp] <=> [Lipoyl-carrier protein E2]-N6-octanoyl-L-lysine. Octanoyl-[acp] + Lipoyl-carrier protein E2 <=> [Lipoyl-carrier protein E2]-N6-octanoyl-L-lysine + Acyl-carrier protein (R12427, EC 2.3.1.181). Catalysed by lipoyl(octanoyl) transferase: lipB (Q1W71_22335).
(2) [Lipoyl-carrier protein E2]-N6-octanoyl-L-lysine <=> Enzyme N6-(dihydrolipoyl)lysine. [Lipoyl-carrier protein E2]-N6-octanoyl-L-lysine + [Fe-S] cluster scaffold protein carrying a [4Fe-4S]2+ cluster + 2 S-Adenosyl-L-methionine + 2 Reduced [2Fe-2S] ferredoxin + 8 H+ <=> Enzyme N6-(dihydrolipoyl)lysine + [Fe-S] cluster scaffold protein + 2 Hydrogen sulfide + 4 Fe2+ + 2 L-Methionine + 2 5'-Deoxyadenosine + 2 Oxidized [2Fe-2S] ferredoxin (R12423, EC 2.8.1.8). Catalysed by lipoyl synthase: lipA (Q1W71_12990).
(3) From the substrate of step 1: Octanoyl-[acp] <=> [Glycine cleavage system H]-N6-octanoyl-L-lysine. Octanoyl-[acp] + Glycine cleavage system H <=> [Glycine cleavage system H]-N6-octanoyl-L-lysine + Acyl-carrier protein (R12428, EC 2.3.1.181). Catalysed by lipoyl(octanoyl) transferase: lipB.
(4) [Glycine cleavage system H]-N6-octanoyl-L-lysine <=> Dihydrolipoylprotein. [Glycine cleavage system H]-N6-octanoyl-L-lysine + [Fe-S] cluster scaffold protein carrying a [4Fe-4S]2+ cluster + 2 S-Adenosyl-L-methionine + 2 Reduced [2Fe-2S] ferredoxin + 8 H+ <=> Dihydrolipoylprotein + [Fe-S] cluster scaffold protein + 2 Hydrogen sulfide + 4 Fe2+ + 2 L-Methionine + 2 5'-Deoxyadenosine + 2 Oxidized [2Fe-2S] ferredoxin (R12424, EC 2.8.1.8). Catalysed by lipoyl synthase: lipA.

Reaction sequence 31:
(1) L-Ornithine <=> L-Glutamate 5-semialdehyde. L-Ornithine + 2-Oxoglutarate <=> L-Glutamate 5-semialdehyde + L-Glutamate (R00667, EC 2.6.1.13). Catalysed by ornithine--oxo-acid transaminase: rocD (Q1W71_09450).
(2) L-Glutamate 5-semialdehyde <=> (S)-1-Pyrroline-5-carboxylate. L-Glutamate 5-semialdehyde <=> (S)-1-Pyrroline-5-carboxylate + H2O (R03314). Non-enzymatic.
(3) (S)-1-Pyrroline-5-carboxylate <=> L-Proline. L-Proline + NAD+ <=> (S)-1-Pyrroline-5-carboxylate + NADH + H+ (R01248, EC 1.5.1.2). Catalysed by pyrroline-5-carboxylate reductase: proC (Q1W71_16560). Alternatively: L-Proline + NADP+ <=> (S)-1-Pyrroline-5-carboxylate + NADPH + H+ (R01251, EC 1.5.1.2). Catalysed by pyrroline-5-carboxylate reductase: proC.
(4) L-Proline <=> (S)-1-Pyrroline-5-carboxylate. L-Proline + Quinone <=> (S)-1-Pyrroline-5-carboxylate + Hydroquinone (R01253, EC 1.5.5.2). Catalysed by proline dehydrogenase: Q1W71_05000.

Reaction sequence 32:
(1) UDP-N-acetyl-alpha-D-glucosamine <=> UDP-N-acetyl-2-amino-2-deoxy-D-glucuronate. UDP-N-acetyl-alpha-D-glucosamine + 2 NAD+ + H2O <=> UDP-N-acetyl-2-amino-2-deoxy-D-glucuronate + 2 NADH + 2 H+ (R00421, EC 1.1.1.136). Catalysed by UDP-N-acetyl-D-glucosamine/UDP-N-acetyl-D-galactosamine dehydrogenase: Q1W71_13665.
(2) UDP-N-acetyl-2-amino-2-deoxy-D-glucuronate <=> UDP-N-acetyl-D-galactosaminuronic acid (R08706, EC 5.1.3.45). Catalysed by UDP-N-acetylglucosamine/UDP-N-acetyl-alpha-D-glucosaminouronate 4-epimerase: Q1W71_13680.
(3) From the substrate of step 1: UDP-N-acetyl-alpha-D-glucosamine <=> UDP-N-acetyl-D-galactosamine (R00418, EC 5.1.3.7). Catalysed by UDP-N-acetylglucosamine/UDP-N-acetyl-alpha-D-glucosaminouronate 4-epimerase: Q1W71_13680.
(4) UDP-N-acetyl-D-galactosamine <=> UDP-N-acetyl-D-galactosaminuronic acid. UDP-N-acetyl-D-galactosamine + 2 NAD+ + H2O <=> UDP-N-acetyl-D-galactosaminuronic acid + 2 NADH + 2 H+ (R06894, EC 1.1.1.-). Catalysed by UDP-N-acetyl-D-glucosamine/UDP-N-acetyl-D-galactosamine dehydrogenase: Q1W71_13665.

Reaction sequence 33:
(1) Lycopene <=> gamma-Carotene (R05341, EC 5.5.1.19). Catalysed by lycopene beta-cyclase: Q1W71_16890.
(2) gamma-Carotene <=> beta-Carotene (R03824, EC 5.5.1.19). Catalysed by lycopene beta-cyclase: Q1W71_16890.
(3) beta-Carotene => beta-Cryptoxanthin. beta-Carotene + 2 Reduced ferredoxin + H+ + Oxygen <=> beta-Cryptoxanthin + 2 Oxidized ferredoxin + H2O (R07558, EC 1.14.15.24). Catalysed by beta-carotene 3-hydroxylase: Q1W71_12250.
(4) beta-Cryptoxanthin => Zeaxanthin. beta-Cryptoxanthin + 2 Reduced ferredoxin + H+ + Oxygen <=> Zeaxanthin + 2 Oxidized ferredoxin + H2O (R07559, EC 1.14.15.24). Catalysed by beta-carotene 3-hydroxylase: Q1W71_12250.

Reaction sequence 34:
(1) 3-Phospho-D-glycerate <=> 3-Phosphonooxypyruvate. 3-Phospho-D-glycerate + NAD+ <=> 3-Phosphonooxypyruvate + NADH + H+ (R01513, EC 1.1.1.95). Catalysed by D-3-phosphoglycerate dehydrogenase / 2-oxoglutarate reductase: Q1W71_00360, Q1W71_16550.
(2) 3-Phosphonooxypyruvate <=> O-Phospho-L-serine. O-Phospho-L-serine + 2-Oxoglutarate <=> 3-Phosphonooxypyruvate + L-Glutamate (R04173, EC 2.6.1.52). Catalysed by phosphoserine aminotransferase: serC (Q1W71_00365).
(3) O-Phospho-L-serine <=> L-Serine. O-Phospho-L-serine + H2O <=> L-Serine + Orthophosphate (R00582, EC 3.1.3.3). Catalysed by phosphoserine phosphatase: serB (Q1W71_20845).

Reaction sequence 35:
(1) Dimethylallyl diphosphate + Isopentenyl diphosphate <=> Geranyl diphosphate. Dimethylallyl diphosphate + Isopentenyl diphosphate <=> Diphosphate + Geranyl diphosphate (R01658, EC 2.5.1.1). Catalysed by geranylgeranyl diphosphate synthase, type II: Q1W71_18505.
(2) Geranyl diphosphate + Isopentenyl diphosphate <=> trans,trans-Farnesyl diphosphate. Geranyl diphosphate + Isopentenyl diphosphate <=> Diphosphate + trans,trans-Farnesyl diphosphate (R02003, EC 2.5.1.10). Catalysed by geranylgeranyl diphosphate synthase, type II: Q1W71_18505.
(3) trans,trans-Farnesyl diphosphate + Isopentenyl diphosphate <=> Geranylgeranyl diphosphate. trans,trans-Farnesyl diphosphate + Isopentenyl diphosphate <=> Diphosphate + Geranylgeranyl diphosphate (R02061, EC 2.5.1.29). Catalysed by geranylgeranyl diphosphate synthase, type II: Q1W71_18505.

Reaction sequence 36:
(1) L-Glutamate <=> L-Glutamyl 5-phosphate. ATP + L-Glutamate <=> ADP + L-Glutamyl 5-phosphate (R00239, EC 2.7.2.11). Catalysed by glutamate 5-kinase: proB (Q1W71_01855).
(2) L-Glutamyl 5-phosphate <=> L-Glutamate 5-semialdehyde. L-Glutamate 5-semialdehyde + Orthophosphate + NADP+ <=> L-Glutamyl 5-phosphate + NADPH + H+ (R03313, EC 1.2.1.41). Catalysed by glutamate-5-semialdehyde dehydrogenase: Q1W71_01850.
(3) L-Glutamate 5-semialdehyde <=> (S)-1-Pyrroline-5-carboxylate. L-Glutamate 5-semialdehyde <=> (S)-1-Pyrroline-5-carboxylate + H2O (R03314). Non-enzymatic.
(4) (S)-1-Pyrroline-5-carboxylate <=> L-Proline. Reaction R01251 (proC), as in step 3 of reaction sequence 31.

Reaction sequence 37:
(1) Phosphatidate <=> CDP-diacylglycerol. CTP + Phosphatidate <=> Diphosphate + CDP-diacylglycerol (R01799, EC 2.7.7.41). Catalysed by phosphatidate cytidylyltransferase: Q1W71_01040.
(2) CDP-diacylglycerol <=> Phosphatidylserine. CDP-diacylglycerol + L-Serine <=> CMP + Phosphatidylserine (R01800, EC 2.7.8.8). Catalysed by CDP-diacylglycerol---serine O-phosphatidyltransferase: Q1W71_13375.
(3) Phosphatidylserine <=> Phosphatidylethanolamine. Phosphatidylserine <=> Phosphatidylethanolamine + CO2 (R02055, EC 4.1.1.65). Catalysed by phosphatidylserine decarboxylase: Q1W71_01035.

Reaction sequence 38 (genes listed for only part of it):
(1) D-Glucose 1-phosphate <=> UDP-glucose. Reaction R00289. No gene is listed for this step.
(2) UDP-glucose <=> Amylose. Reaction R00292. No gene is listed for this step.
(3) From the substrate of step 1: D-Glucose 1-phosphate <=> ADP-glucose. ATP + D-Glucose 1-phosphate <=> Diphosphate + ADP-glucose (R00948, EC 2.7.7.27). Catalysed by glucose-1-phosphate adenylyltransferase: Q1W71_06270.
(4) ADP-glucose <=> Amylose. ADP-glucose + Amylose <=> ADP + Amylose (R02421, EC 2.4.1.21). Catalysed by starch synthase: Q1W71_06275, Q1W71_16460.
(5) Amylose <=> Starch (R02110, EC 2.4.1.18). Catalysed by 1,4-alpha-glucan branching enzyme: glgB (Q1W71_06265).

Reaction sequence 39:
(1) D-Fructose 6-phosphate <=> D-Mannose 6-phosphate. D-Mannose 6-phosphate <=> D-Fructose 6-phosphate (R00772, EC 5.3.1.8). Catalysed by mannose-6-phosphate isomerase: Q1W71_13255.
(2) D-Mannose 6-phosphate <=> D-Mannose 1-phosphate (R01818, EC 5.4.2.8). Catalysed by phosphomannomutase: glmM (Q1W71_08470).
(3) D-Mannose 1-phosphate <=> GDP-mannose. GTP + D-Mannose 1-phosphate <=> Diphosphate + GDP-mannose (R00885, EC 2.7.7.13). Catalysed by mannose-1-phosphate guanylyltransferase: Q1W71_13660.

Reaction sequence 40:
(1) Acetyl-CoA <=> Acetyl phosphate. Acetyl-CoA + Orthophosphate <=> CoA + Acetyl phosphate (R00230, EC 2.3.1.8). Catalysed by phosphate acetyltransferase: pta (Q1W71_01330).
(2) Acetyl phosphate <=> Acetate. ATP + Acetate <=> ADP + Acetyl phosphate (R00315, EC 2.7.2.1). Catalysed by acetate kinase: Q1W71_01335.

Reaction sequence 41:
(1) GDP-mannose <=> GDP-4-dehydro-6-deoxy-D-mannose. GDP-mannose <=> GDP-4-dehydro-6-deoxy-D-mannose + H2O (R00888, EC 4.2.1.47). Catalysed by GDPmannose 4,6-dehydratase: gmd (Q1W71_11140), gmd (Q1W71_13570), Q1W71_13610.
(2) GDP-4-dehydro-6-deoxy-D-mannose <=> GDP-L-fucose. GDP-L-fucose + NADP+ <=> GDP-4-dehydro-6-deoxy-D-mannose + NADPH + H+ (R05692, EC 1.1.1.271). Catalysed by GDP-L-fucose synthase: Q1W71_11145, Q1W71_13565.

Reaction sequence 42 (genes listed for only part of it):
(1) Palmitoyl-CoA <=> trans-Hexadec-2-enoyl-CoA. Palmitoyl-CoA + FAD <=> trans-Hexadec-2-enoyl-CoA + FADH2 (R01279, EC 1.3.3.6). Catalysed by acyl-CoA oxidase: Q1W71_02020.
(2) trans-Hexadec-2-enoyl-CoA <=> (S)-3-Hydroxyhexadecanoyl-CoA. Reaction R04738. No gene is listed for this step.
(3) (S)-3-Hydroxyhexadecanoyl-CoA <=> 3-Oxopalmitoyl-CoA. (S)-3-Hydroxyhexadecanoyl-CoA + NAD+ <=> 3-Oxopalmitoyl-CoA + NADH + H+ (R04737, EC 1.1.1.35). Catalysed by 3-hydroxyacyl-CoA dehydrogenase: Q1W71_09865.
(4) 3-Oxopalmitoyl-CoA <=> Tetradecanoyl-CoA + Acetyl-CoA. Tetradecanoyl-CoA + Acetyl-CoA <=> CoA + 3-Oxopalmitoyl-CoA (R03991, EC 2.3.1.16). Catalysed by acetyl-CoA acyltransferase: Q1W71_09875.
(5) Tetradecanoyl-CoA <=> trans-Tetradec-2-enoyl-CoA. Tetradecanoyl-CoA + FAD <=> trans-Tetradec-2-enoyl-CoA + FADH2 (R03990, EC 1.3.3.6). Catalysed by acyl-CoA oxidase: Q1W71_02020.
(6) trans-Tetradec-2-enoyl-CoA <=> (S)-3-Hydroxytetradecanoyl-CoA. Reaction R04740. No gene is listed for this step.
(7) (S)-3-Hydroxytetradecanoyl-CoA <=> 3-Oxotetradecanoyl-CoA. (S)-3-Hydroxytetradecanoyl-CoA + NAD+ <=> 3-Oxotetradecanoyl-CoA + NADH (R04739, EC 1.1.1.35). Catalysed by 3-hydroxyacyl-CoA dehydrogenase: Q1W71_09865.
(8) 3-Oxotetradecanoyl-CoA <=> Lauroyl-CoA + Acetyl-CoA. Lauroyl-CoA + Acetyl-CoA <=> CoA + 3-Oxotetradecanoyl-CoA (R03858, EC 2.3.1.16). Catalysed by acetyl-CoA acyltransferase: Q1W71_09875.
(9) Lauroyl-CoA <=> 2-trans-Dodecenoyl-CoA. Lauroyl-CoA + FAD <=> 2-trans-Dodecenoyl-CoA + FADH2 (R03857, EC 1.3.3.6). Catalysed by acyl-CoA oxidase: Q1W71_02020.
(10) 2-trans-Dodecenoyl-CoA <=> (S)-3-Hydroxydodecanoyl-CoA. Reaction R04170. No gene is listed for this step.
(11) (S)-3-Hydroxydodecanoyl-CoA <=> 3-Oxododecanoyl-CoA. (S)-3-Hydroxydodecanoyl-CoA + NAD+ <=> 3-Oxododecanoyl-CoA + NADH + H+ (R04741, EC 1.1.1.35). Catalysed by 3-hydroxyacyl-CoA dehydrogenase: Q1W71_09865.
(12) 3-Oxododecanoyl-CoA <=> Decanoyl-CoA + Acetyl-CoA. Decanoyl-CoA + Acetyl-CoA <=> CoA + 3-Oxododecanoyl-CoA (R04742, EC 2.3.1.16). Catalysed by acetyl-CoA acyltransferase: Q1W71_09875.
(13) Decanoyl-CoA <=> trans-Dec-2-enoyl-CoA. Decanoyl-CoA + FAD <=> trans-Dec-2-enoyl-CoA + FADH2 (R04754, EC 1.3.3.6). Catalysed by acyl-CoA oxidase: Q1W71_02020.
(14) trans-Dec-2-enoyl-CoA <=> (S)-Hydroxydecanoyl-CoA. Reaction R04744. No gene is listed for this step.
(15) (S)-Hydroxydecanoyl-CoA <=> 3-Oxodecanoyl-CoA. (S)-Hydroxydecanoyl-CoA + NAD+ <=> 3-Oxodecanoyl-CoA + NADH + H+ (R04743, EC 1.1.1.35). Catalysed by 3-hydroxyacyl-CoA dehydrogenase: Q1W71_09865.
(16) 3-Oxodecanoyl-CoA <=> Octanoyl-CoA + Acetyl-CoA. Octanoyl-CoA + Acetyl-CoA <=> CoA + 3-Oxodecanoyl-CoA (R03778, EC 2.3.1.16). Catalysed by acetyl-CoA acyltransferase: Q1W71_09875.
(17) Octanoyl-CoA <=> trans-Oct-2-enoyl-CoA. Octanoyl-CoA + FAD <=> trans-Oct-2-enoyl-CoA + FADH2 (R03777, EC 1.3.3.6). Catalysed by acyl-CoA oxidase: Q1W71_02020.

The pathway described above: Metabolic pathways - Flavobacterium pectinovorum
KEGG pathway fpec01100
